Pathway: Microbial metabolism in diverse environments - Roseivivax marinus (part 2 of 2)
KEGG pathway rmh01120
Organism: Roseivivax marinus (Prokaryotes > Bacteria > Alphaproteobacteria > Roseivivax)
The steps and any description are KEGG's general ones. This genome's genes are matched to them by orthology.

Further reactions:
Sulfite <=> Hydrogen sulfide. Hydrogen sulfide + 3 NADP+ + 3 H2O <=> Sulfite + 3 NADPH + 3 H+ (R00858, EC 1.8.1.2). Catalysed by sulfite reductase (NADPH) hemoprotein beta-component: LVO79_05190.
2-Oxo-2,3-dihydrofuran-5-acetate <=> 3-Oxoadipate. 2-Oxo-2,3-dihydrofuran-5-acetate + H2O <=> 3-Oxoadipate (R02991, EC 3.1.1.24). Catalysed by 3-oxoadipate enol-lactonase: pcaD (LVO79_11760).
Methanol <=> Formaldehyde. Methanol + 2 Ferricytochrome cL <=> Formaldehyde + 2 Ferrocytochrome cL + 2 H+ (R01146, EC 1.1.2.10). Catalysed by lanthanide-dependent methanol dehydrogenase: LVO79_17305.
Thiosulfate <=> Sulfate. Thiosulfate + 5 H2O + 8 Ferricytochrome c <=> 2 Sulfate + 8 Ferrocytochrome c + 10 H+ (R10151). Catalysed by L-cysteine S-thiosulfotransferase: soxA (LVO79_08515); L-cysteine S-thiosulfotransferase: soxX (LVO79_08530); S-sulfosulfanyl-L-cysteine sulfohydrolase: soxB (LVO79_08510); sulfane dehydrogenase subunit SoxC: soxC (LVO79_08500); sulfur-oxidizing protein SoxY: soxY (LVO79_08525), LVO79_17275; sulfur-oxidizing protein SoxZ: soxZ (LVO79_08520).
Hydrogen sulfide <=> Sulfur. Hydrogen sulfide + 2 Ferricytochrome c <=> Sulfur + 2 Ferrocytochrome c + 2 H+ (R09499, EC 1.8.2.3). Catalysed by sulfide dehydrogenase [flavocytochrome c] flavoprotein chain: LVO79_08485.
(Z)-But-2-ene-1,2,3-tricarboxylate <=> (2S,3R)-3-Hydroxybutane-1,2,3-tricarboxylate. (2S,3R)-3-Hydroxybutane-1,2,3-tricarboxylate <=> (Z)-But-2-ene-1,2,3-tricarboxylate + H2O (R04425, EC 4.2.1.99). Catalysed by aconitate hydratase A / 2-methylisocitrate dehydratase: acnA.
Acetaldehyde <=> Acetate. Acetaldehyde + NAD+ + H2O <=> Acetate + NADH + H+ (R00710, EC 1.2.1.3). Catalysed by aldehyde dehydrogenase (NAD+): LVO79_09275, LVO79_10250, LVO79_19740.
Glycolate <=> Glyoxylate. Glycolate + NADP+ <=> Glyoxylate + NADPH + H+ (R00465, EC 1.1.1.79). Catalysed by glyoxylate/hydroxypyruvate reductase: LVO79_13635, LVO79_19505, LVO79_19720.
Glycolate <=> Glyoxylate. Glycolate + Oxygen <=> Glyoxylate + Hydrogen peroxide (R00475, EC 1.1.3.15). Catalysed by glycolate dehydrogenase FAD-linked subunit: LVO79_16295; glycolate dehydrogenase FAD-binding subunit: LVO79_16300; glycolate dehydrogenase iron-sulfur subunit: glcF (LVO79_16305).
Glycolate <=> Glyoxylate. Glycolate + Acceptor <=> Glyoxylate + Reduced acceptor (R00476, EC 1.1.99.14). Catalysed by glycolate dehydrogenase FAD-linked subunit: LVO79_16295; glycolate dehydrogenase FAD-binding subunit: LVO79_16300; glycolate dehydrogenase iron-sulfur subunit: glcF.
Glycolate <=> Glyoxylate. Glycolate + NAD+ <=> Glyoxylate + NADH + H+ (R00717, EC 1.1.1.26). Catalysed by glyoxylate reductase: LVO79_02675.
Fumarate + Acetoacetate <=> 4-Fumarylacetoacetate. Acetoacetate + Fumarate <=> 4-Fumarylacetoacetate + H2O (R01364, EC 3.7.1.2). Catalysed by fumarylacetoacetase: fahA (LVO79_11420).
(S)-Malate <=> Glyoxylate. (S)-Malate + CoA <=> Acetyl-CoA + H2O + Glyoxylate (R00472, EC 2.3.3.9). Catalysed by malate synthase: LVO79_04760.
Pyruvate <=> Phosphoenolpyruvate. ATP + Pyruvate <=> ADP + Phosphoenolpyruvate (R00200, EC 2.7.1.40). Catalysed by pyruvate kinase: pyk (LVO79_03540).
Pyruvate <=> Acetyl-CoA. Pyruvate + CoA + NAD+ <=> Acetyl-CoA + CO2 + NADH + H+ (R00209, EC 1.2.1.104). Catalysed by pyruvate dehydrogenase E1 component subunit alpha: pdhA (LVO79_11880); pyruvate dehydrogenase E1 component subunit beta: LVO79_11875; pyruvate dehydrogenase E1 component: aceE (LVO79_00290); dihydrolipoyl dehydrogenase: lpdA (LVO79_00300), lpdA (LVO79_00995); pyruvate dehydrogenase E2 component (dihydrolipoyllysine-residue acetyltransferase): aceF (LVO79_00295).
Succinate semialdehyde <=> Succinate. Succinate semialdehyde + NAD+ + H2O <=> Succinate + NADH + H+ (R00713, EC 1.2.1.16). Catalysed by succinate-semialdehyde dehydrogenase / glutarate-semialdehyde dehydrogenase: LVO79_16330, LVO79_17855.
Succinate semialdehyde <=> Succinate. Succinate semialdehyde + NADP+ + H2O <=> Succinate + NADPH + H+ (R00714, EC 1.2.1.16, 1.2.1.79). Catalysed by succinate-semialdehyde dehydrogenase / glutarate-semialdehyde dehydrogenase: LVO79_16330, LVO79_17855.
(S)-3-Hydroxybutanoyl-CoA <=> Acetoacetyl-CoA. (S)-3-Hydroxybutanoyl-CoA + NADP+ <=> Acetoacetyl-CoA + NADPH + H+ (R01976, EC 1.1.1.157). Catalysed by 3-hydroxybutyryl-CoA dehydrogenase: LVO79_12830.
L-Glutamate <=> L-Glutamine. 2 L-Glutamate + NADP+ <=> L-Glutamine + 2-Oxoglutarate + NADPH + H+ (R00114, EC 1.4.1.13). Catalysed by glutamate synthase (NADPH) large chain: gltB; glutamate synthase (NADPH) small chain: LVO79_00700.
L-Glutamate <=> 2-Oxoglutarate. L-Glutamate + NAD+ + H2O <=> 2-Oxoglutarate + Ammonia + NADH + H+ (R00243, EC 1.4.1.3). Catalysed by glutamate dehydrogenase (NAD(P)+): LVO79_03745.
2-Oxoglutarate <=> Succinyl-CoA. 2-Oxoglutarate + CoA + NAD+ <=> Succinyl-CoA + CO2 + NADH + H+ (R08549, EC 1.2.1.105). Catalysed by 2-oxoglutarate dehydrogenase E1 component: LVO79_01020; dihydrolipoyl dehydrogenase: lpdA; 2-oxoglutarate dehydrogenase E2 component (dihydrolipoamide succinyltransferase): odhB (LVO79_01015).
L-Glutamate <=> L-Glutamyl-tRNA(Glu). tRNA(Glu) + L-Glutamate + ATP <=> L-Glutamyl-tRNA(Glu) + Diphosphate + AMP (R05578, EC 6.1.1.17). Catalysed by glutamyl-tRNA synthetase: gltX (LVO79_01365), gltX (LVO79_10770).
5-Aminolevulinate <=> Porphobilinogen. 2 5-Aminolevulinate <=> Porphobilinogen + 2 H2O (R00036, EC 4.2.1.24). Catalysed by porphobilinogen synthase: hemB (LVO79_09885).
Porphobilinogen <=> Hydroxymethylbilane. 4 Porphobilinogen + H2O <=> Hydroxymethylbilane + 4 Ammonia (R00084, EC 2.5.1.61). Catalysed by hydroxymethylbilane synthase: hemC (LVO79_14110).
Hydroxymethylbilane <=> Uroporphyrinogen III. Hydroxymethylbilane <=> Uroporphyrinogen III + H2O (R03165, EC 4.2.1.75). Catalysed by uroporphyrinogen-III synthase: LVO79_16655.
Uroporphyrinogen III <=> Precorrin 2. 2 S-Adenosyl-L-methionine + Uroporphyrinogen III <=> 2 S-Adenosyl-L-homocysteine + Precorrin 2 (R03194, EC 2.1.1.107). Catalysed by uroporphyrin-III C-methyltransferase / precorrin-2 dehydrogenase / sirohydrochlorin ferrochelatase: cysG (LVO79_05200), cysG (LVO79_07270).
Precorrin 2 <=> Sirohydrochlorin. Precorrin 2 + NAD+ <=> Sirohydrochlorin + NADH + H+ (R03947, EC 1.3.1.76). Catalysed by uroporphyrin-III C-methyltransferase / precorrin-2 dehydrogenase / sirohydrochlorin ferrochelatase: cysG.
3-Phospho-D-glycerate <=> 3-Phosphonooxypyruvate. 3-Phospho-D-glycerate + NAD+ <=> 3-Phosphonooxypyruvate + NADH + H+ (R01513, EC 1.1.1.95). Catalysed by D-3-phosphoglycerate dehydrogenase / 2-oxoglutarate reductase: LVO79_02490, serA (LVO79_14495), LVO79_19390, LVO79_20400.
D-Ribose 5-phosphate <=> 5-Phospho-alpha-D-ribose 1-diphosphate. ATP + D-Ribose 5-phosphate <=> AMP + 5-Phospho-alpha-D-ribose 1-diphosphate (R01049, EC 2.7.6.1). Catalysed by ribose-phosphate pyrophosphokinase: LVO79_12570.
D-Lysine <=> 6-Amino-2-oxohexanoate. D-Lysine + 2-Oxo acid <=> 6-Amino-2-oxohexanoate + D-Amino acid (R02851, EC 2.6.1.21). Catalysed by D-alanine transaminase: LVO79_03485.
L-Serine <=> O-Acetyl-L-serine. L-Serine + Acetyl-CoA <=> O-Acetyl-L-serine + CoA (R00586, EC 2.3.1.30). Catalysed by serine O-acetyltransferase: cysE (LVO79_11890).
Hydrogen sulfide + O-Acetyl-L-serine <=> Acetate + L-Cysteine. O-Acetyl-L-serine + Hydrogen sulfide <=> L-Cysteine + Acetate (R00897, EC 2.5.1.47). Catalysed by cysteine synthase: LVO79_04385.
2-Phospho-D-glycerate <=> 3-Phospho-D-glycerate (R01518, EC 5.4.2.12). Catalysed by 2,3-bisphosphoglycerate-independent phosphoglycerate mutase: gpmI (LVO79_15960).
alpha-D-Glucose 6-phosphate <=> beta-D-Fructose 6-phosphate (R02740, EC 5.3.1.9). Catalysed by glucose-6-phosphate isomerase: pgi.
Homogentisate <=> 4-Maleylacetoacetate. Homogentisate + Oxygen <=> 4-Maleylacetoacetate (R02519, EC 1.13.11.5). Catalysed by homogentisate 1,2-dioxygenase: hmgA (LVO79_11425).
3-Fumarylpyruvate <=> Fumarate + Pyruvate. 3-Fumarylpyruvate + H2O <=> Fumarate + Pyruvate (R01085, EC 3.7.1.20). Catalysed by fumarylpyruvate hydrolase: LVO79_08695.
3,4-Dihydroxybenzoate <=> 3-Carboxy-cis,cis-muconate. 3,4-Dihydroxybenzoate + Oxygen <=> 3-Carboxy-cis,cis-muconate (R01631, EC 1.13.11.3). Catalysed by protocatechuate 3,4-dioxygenase, alpha subunit: pcaG (LVO79_19940); protocatechuate 3,4-dioxygenase, beta subunit: pcaH (LVO79_19945).
Formate <=> CO2. Formate + NAD+ <=> H+ + CO2 + NADH (R00519, EC 1.17.1.9). Catalysed by formate dehydrogenase major subunit: LVO79_11620, fdhF (LVO79_14485), LVO79_16895; formate dehydrogenase iron-sulfur subunit: fdh3B (LVO79_11625), fdh3B (LVO79_16890); formate dehydrogenase beta subunit: LVO79_02910.
4-Hydroxybenzoate <=> 3,4-Dihydroxybenzoate. 4-Hydroxybenzoate + Oxygen + NADPH + H+ <=> 3,4-Dihydroxybenzoate + NADP+ + H2O (R01298, EC 1.14.13.2). Catalysed by p-hydroxybenzoate 3-monooxygenase: pobA (LVO79_08050).
4-Hydroxybenzoate <=> 4-Hydroxybenzoyl-CoA. 4-Hydroxybenzoyl-CoA + H2O <=> 4-Hydroxybenzoate + CoA (R01301, EC 3.1.2.23). Catalysed by 4-hydroxybenzoyl-CoA thioesterase: LVO79_13045.
2,3-Dihydroxytoluene <=> 2-Hydroxy-6-keto-2,4-heptadienoate. 2,3-Dihydroxytoluene + Oxygen <=> 2-Hydroxy-6-keto-2,4-heptadienoate (R04089, EC 1.13.11.2). Catalysed by catechol 2,3-dioxygenase: LVO79_12860.
Formaldehyde <=> S-(Hydroxymethyl)glutathione. Glutathione + Formaldehyde <=> S-(Hydroxymethyl)glutathione (R06982, EC 4.4.1.22). Catalysed by S-(hydroxymethyl)glutathione synthase: gfa (LVO79_17155).
S-(Hydroxymethyl)glutathione <=> S-Formylglutathione. S-(Hydroxymethyl)glutathione + NAD+ <=> S-Formylglutathione + NADH + H+ (R06983, EC 1.1.1.284). Catalysed by S-(hydroxymethyl)glutathione dehydrogenase / alcohol dehydrogenase: LVO79_15725, LVO79_17290.
S-Formylglutathione <=> Formate. S-Formylglutathione + H2O <=> Formate + Glutathione (R00527, EC 3.1.2.12). Catalysed by S-formylglutathione hydrolase: fghA (LVO79_15765), fghA (LVO79_17295).
D-Gluconic acid <=> 2-Keto-D-gluconic acid. D-Gluconic acid + FAD <=> 2-Keto-D-gluconic acid + FADH2 (R01741, EC 1.1.99.3). Catalysed by gluconate 2-dehydrogenase alpha chain: LVO79_19040; gluconate 2-dehydrogenase gamma chain: LVO79_19045.
L-Aspartate 4-semialdehyde <=> (2S,4S)-4-Hydroxy-2,3,4,5-tetrahydrodipicolinate. L-Aspartate 4-semialdehyde + Pyruvate <=> (2S,4S)-4-Hydroxy-2,3,4,5-tetrahydrodipicolinate + H2O (R10147, EC 4.3.3.7). Catalysed by 4-hydroxy-tetrahydrodipicolinate synthase: dapA (LVO79_18075), LVO79_18955, LVO79_20405.
Ectoine <=> 5-Hydroxyectoine. Ectoine + 2-Oxoglutarate + Oxygen <=> 5-Hydroxyectoine + Succinate + CO2 (R08050, EC 1.14.11.55). Catalysed by ectoine hydroxylase: thpD (LVO79_09880).
5-Hydroxyectoine <=> (2S,3S)-2-Acetamido-3-hydroxy-4-aminobutyrate. 5-Hydroxyectoine + H2O <=> (2S,3S)-2-Acetamido-3-hydroxy-4-aminobutyrate (R13638, EC 3.5.4.44). Catalysed by ectoine hydrolase: LVO79_14970.
Pimeloyl-CoA <=> 6-Carboxyhex-2-enoyl-CoA. Pimeloyl-CoA + NAD+ <=> 6-Carboxyhex-2-enoyl-CoA + NADH + H+ (R05311, EC 1.3.1.62). Catalysed by pimeloyl-CoA dehydrogenase large subunit: LVO79_16155; pimeloyl-CoA dehydrogenase small subunit: LVO79_16160.
3-Hydroxypimeloyl-CoA <=> 3-Oxopimeloyl-CoA. 3-Hydroxypimeloyl-CoA + NAD+ <=> 3-Oxopimeloyl-CoA + NADH + H+ (R05305, EC 1.1.1.35). Catalysed by 3-hydroxyacyl-CoA dehydrogenase / enoyl-CoA hydratase / 3-hydroxybutyryl-CoA epimerase: LVO79_03660, LVO79_07195, LVO79_19020; 3-hydroxyacyl-CoA dehydrogenase / enoyl-CoA hydratase / 3-hydroxybutyryl-CoA epimerase / enoyl-CoA isomerase: LVO79_07205; 3-hydroxyacyl-CoA dehydrogenase: LVO79_16145.
3-Oxopimeloyl-CoA <=> Glutaryl-CoA. 3-Oxopimeloyl-CoA + CoA <=> Glutaryl-CoA + Acetyl-CoA (R05586, EC 2.3.1.16). Catalysed by acetyl-CoA acyltransferase: LVO79_16150, LVO79_07145.
Xanthine <=> Urate. Xanthine + NAD+ + H2O <=> Urate + NADH + H+ (R02103, EC 1.17.1.4). Catalysed by xanthine dehydrogenase YagR molybdenum-binding subunit: LVO79_07840, LVO79_18940; xanthine dehydrogenase YagS FAD-binding subunit: LVO79_07845, LVO79_18935; xanthine dehydrogenase small subunit: xdhA (LVO79_12445); xanthine dehydrogenase large subunit: LVO79_12450; xanthine dehydrogenase YagT iron-sulfur-binding subunit: LVO79_07850, paoA (LVO79_18930).
5-Hydroxyisourate <=> 5-Hydroxy-2-oxo-4-ureido-2,5-dihydro-1H-imidazole-5-carboxylate. 5-Hydroxyisourate + H2O <=> 5-Hydroxy-2-oxo-4-ureido-2,5-dihydro-1H-imidazole-5-carboxylate (R06601, EC 3.5.2.17). Catalysed by 5-hydroxyisourate hydrolase: uraH (LVO79_18030).
(S)-Allantoin <=> Allantoate. (S)-Allantoin + H2O <=> Allantoate (R02425, EC 3.5.2.5). Catalysed by allantoinase: puuE (LVO79_18025).
Urea <=> HCO3- + Ammonia. Urea + 2 H2O <=> HCO3- + 2 Ammonia (R13420, EC 3.5.1.5). Catalysed by urease subunit alpha: ureC (LVO79_01880); urease subunit beta: LVO79_01865; urease subunit gamma: LVO79_01855.
Ammonia <=> L-Glutamine. ATP + L-Glutamate + Ammonia <=> ADP + Orthophosphate + L-Glutamine (R00253, EC 6.3.1.2). Catalysed by glutamine synthetase: LVO79_03525, glnA (LVO79_07510), LVO79_13765, LVO79_13775.
(S)-Ureidoglycine <=> (S)-Ureidoglycolate. (S)-Ureidoglycine + H2O <=> (S)-Ureidoglycolate + Ammonia (R05554, EC 3.5.3.26). Catalysed by (S)-ureidoglycine aminohydrolase: LVO79_18020.
(S)-Allantoin <=> (R)(-)-Allantoin (R03925, EC 5.1.99.3). Catalysed by allantoin racemase: LVO79_11530.
3'-Phosphoadenylyl sulfate <=> Adenylyl sulfate. 3'-Phosphoadenylyl sulfate + H2O <=> Adenylyl sulfate + Orthophosphate (R00508, EC 3.1.3.7). Catalysed by 3'(2'), 5'-bisphosphate nucleotidase: cysQ (LVO79_14700).
Sulfite <=> Sulfate. Sulfite + Oxygen + H2O <=> Sulfate + Hydrogen peroxide (R00533, EC 1.8.3.1). Catalysed by sulfite oxidase: LVO79_21415.
O-Succinyl-L-homoserine + Hydrogen sulfide <=> L-Homocysteine + Succinate (R01288, EC 2.5.1.48, 2.5.1.-). Catalysed by cystathionine gamma-synthase: LVO79_08145; O-succinylhomoserine sulfhydrylase: metZ (LVO79_12170).
Hydrogen sulfide <=> Polysulfide. n Hydrogen sulfide + n Quinone <=> Polysulfide + n Hydroquinone (R10152, EC 1.8.5.4). Catalysed by sulfide:quinone oxidoreductase: LVO79_08455.
Methanethiol <=> Hydrogen sulfide. Methanethiol + Oxygen + H2O <=> Hydrogen sulfide + Formaldehyde + Hydrogen peroxide (R01851, EC 1.8.3.4). Catalysed by methanethiol oxidase: LVO79_11275.
Anthranilate <=> Anthraniloyl-CoA. ATP + Anthranilate + CoA <=> AMP + Diphosphate + Anthraniloyl-CoA (R00982, EC 6.2.1.32). Catalysed by 2-aminobenzoate-CoA ligase: LVO79_13120.
Anthraniloyl-CoA <=> 2-Amino-5-oxocyclohex-1-enecarbonyl-CoA. Anthraniloyl-CoA + Oxygen + 2 NADH + 2 H+ <=> 2-Amino-5-oxocyclohex-1-enecarbonyl-CoA + H2O + 2 NAD+ (R03998, EC 1.14.13.40). Catalysed by anthraniloyl-CoA monooxygenase: LVO79_13050.
Anthraniloyl-CoA <=> 2-Amino-5-oxocyclohex-1-enecarbonyl-CoA. Anthraniloyl-CoA + Oxygen + 2 NADPH + 2 H+ <=> 2-Amino-5-oxocyclohex-1-enecarbonyl-CoA + H2O + 2 NADP+ (R03999, EC 1.14.13.40). Catalysed by anthraniloyl-CoA monooxygenase: LVO79_13050.
Thiosulfate <=> Sulfite. Thiosulfate + Cyanide ion <=> Sulfite + Thiocyanate (R01931, EC 2.8.1.1). Catalysed by thiosulfate/3-mercaptopyruvate sulfurtransferase: sseA (LVO79_00645), LVO79_13575.
Parapyruvate <=> Pyruvate. Parapyruvate <=> 2 Pyruvate (R00008, EC 4.1.3.17). Catalysed by 4-hydroxy-4-methyl-2-oxoglutarate aldolase: LVO79_19410, LVO79_19495.
D-Glucose 1-phosphate <=> UDP-glucose. UTP + D-Glucose 1-phosphate <=> Diphosphate + UDP-glucose (R00289, EC 2.7.7.9). Catalysed by UTP--glucose-1-phosphate uridylyltransferase: LVO79_08170, galU (LVO79_14710).
UDP-glucose <=> UDP-glucuronate. UDP-glucose + H2O + 2 NAD+ <=> UDP-glucuronate + 2 NADH + 2 H+ (R00286, EC 1.1.1.22). Catalysed by UDPglucose 6-dehydrogenase: LVO79_17235.
4-Carboxy-4-hydroxy-2-oxoadipate <=> Pyruvate + Oxaloacetate. 4-Carboxy-4-hydroxy-2-oxoadipate <=> Oxaloacetate + Pyruvate (R00350, EC 4.1.3.17). Catalysed by 4-hydroxy-4-methyl-2-oxoglutarate aldolase: LVO79_19410, LVO79_19495.
O-Phospho-L-serine <=> L-Serine. O-Phospho-L-serine + H2O <=> L-Serine + Orthophosphate (R00582, EC 3.1.3.3). Catalysed by phosphoserine phosphatase: serB (LVO79_14505).
Ethanol <=> Acetaldehyde. Ethanol + NAD+ <=> Acetaldehyde + NADH + H+ (R00754, EC 1.1.1.1). Catalysed by S-(hydroxymethyl)glutathione dehydrogenase / alcohol dehydrogenase: LVO79_15725, LVO79_17290.
D-Fructose 1-phosphate <=> Glycerone phosphate. D-Fructose 1-phosphate <=> Glycerone phosphate + D-Glyceraldehyde (R02568, EC 4.1.2.13). Catalysed by fructose-bisphosphate aldolase, class I: LVO79_10000.
alpha-D-Glucose <=> beta-D-Glucose (R01602, EC 5.1.3.3). Catalysed by aldose 1-epimerase: LVO79_06505.
D-Glucono-1,5-lactone <=> D-Gluconic acid. D-Glucono-1,5-lactone + H2O <=> D-Gluconic acid (R01519, EC 3.1.1.17). Catalysed by gluconolactonase: LVO79_02455.
beta-D-Glucose <=> beta-D-Glucose 6-phosphate. ATP + beta-D-Glucose <=> ADP + beta-D-Glucose 6-phosphate (R01600, EC 2.7.1.2). Catalysed by glucokinase: LVO79_07715.
alpha-D-Glucose <=> alpha-D-Glucose 6-phosphate. ATP + alpha-D-Glucose <=> ADP + alpha-D-Glucose 6-phosphate (R01786, EC 2.7.1.2). Catalysed by glucokinase: LVO79_07715.
D-Glucose 1-phosphate <=> alpha-D-Glucose 6-phosphate (R00959, EC 5.4.2.2). Catalysed by phosphoglucomutase: LVO79_08215.
myo-Inositol <=> 2,4,6/3,5-Pentahydroxycyclohexanone. myo-Inositol + NAD+ <=> 2,4,6/3,5-Pentahydroxycyclohexanone + NADH + H+ (R01183, EC 1.1.1.18). Catalysed by myo-inositol 2-dehydrogenase / D-chiro-inositol 1-dehydrogenase: LVO79_11510.
Benzoyl phosphate <=> Benzoate. Benzoyl phosphate + H2O <=> Benzoate + Orthophosphate (R01421, EC 3.6.1.7). Catalysed by acylphosphatase: LVO79_02750.
Pyridoxamine <=> Pyridoxal. Pyridoxamine + H2O + Oxygen <=> Pyridoxal + Ammonia + Hydrogen peroxide (R01710, EC 1.4.3.5). Catalysed by pyridoxamine 5'-phosphate oxidase: pdxH (LVO79_08630).
Pyridoxine <=> Pyridoxal. Pyridoxine + Oxygen <=> Pyridoxal + Hydrogen peroxide (R01711, EC 1.4.3.5). Catalysed by pyridoxamine 5'-phosphate oxidase: pdxH.
O-Phospho-L-homoserine <=> L-Threonine. O-Phospho-L-homoserine + H2O <=> L-Threonine + Orthophosphate (R01466, EC 4.2.3.1). Catalysed by threonine synthase: thrC (LVO79_12325).
L-Threonine <=> Glycine. L-Threonine <=> Glycine + Acetaldehyde (R00751, EC 4.1.2.48). Catalysed by threonine aldolase: LVO79_14240.
L-Homoserine <=> L-Aspartate 4-semialdehyde. L-Homoserine + NAD+ <=> L-Aspartate 4-semialdehyde + NADH + H+ (R01773, EC 1.1.1.3). Catalysed by homoserine dehydrogenase: LVO79_05470.
L-Homoserine <=> L-Aspartate 4-semialdehyde. L-Homoserine + NADP+ <=> L-Aspartate 4-semialdehyde + NADPH + H+ (R01775, EC 1.1.1.3). Catalysed by homoserine dehydrogenase: LVO79_05470.
L-Homoserine <=> O-Succinyl-L-homoserine. Succinyl-CoA + L-Homoserine <=> CoA + O-Succinyl-L-homoserine (R01777, EC 2.3.1.46). Catalysed by homoserine O-succinyltransferase/O-acetyltransferase: metA (LVO79_06375).
2,4-Diketo-3-deoxy-L-fuconate <=> (S)-Lactate. 2,4-Diketo-3-deoxy-L-fuconate + H2O <=> (S)-Lactate + Pyruvate (R10691, EC 3.7.1.26). Catalysed by 2,4-didehydro-3-deoxy-L-rhamnonate hydrolase: LVO79_11170.
epsilon-Caprolactone <=> 6-Hydroxyhexanoic acid. epsilon-Caprolactone + H2O <=> 6-Hydroxyhexanoic acid (R03751, EC 3.1.1.17). Catalysed by gluconolactonase: LVO79_02455.
N-Succinyl-LL-2,6-diaminoheptanedioate <=> LL-2,6-Diaminoheptanedioate. N-Succinyl-LL-2,6-diaminoheptanedioate + H2O <=> Succinate + LL-2,6-Diaminoheptanedioate (R02734, EC 3.5.1.18). Catalysed by succinyl-diaminopimelate desuccinylase: LVO79_12645, dapE (LVO79_15930).
LL-2,6-Diaminoheptanedioate <=> meso-2,6-Diaminoheptanedioate (R02735, EC 5.1.1.7). Catalysed by diaminopimelate epimerase: dapF (LVO79_13025).
meso-2,6-Diaminoheptanedioate <=> L-Lysine. meso-2,6-Diaminoheptanedioate <=> L-Lysine + CO2 (R00451, EC 4.1.1.20). Catalysed by diaminopimelate decarboxylase: lysA (LVO79_17590).
2-Carboxy-2,5-dihydro-5-oxofuran-2-acetate <=> 3-Carboxy-cis,cis-muconate (R03307, EC 5.5.1.2). Catalysed by 3-carboxy-cis,cis-muconate cycloisomerase: LVO79_11765, pcaB (LVO79_19970).
2-Carboxy-2,5-dihydro-5-oxofuran-2-acetate <=> 2-Oxo-2,3-dihydrofuran-5-acetate. 2-Carboxy-2,5-dihydro-5-oxofuran-2-acetate <=> 2-Oxo-2,3-dihydrofuran-5-acetate + CO2 (R03470, EC 4.1.1.44). Catalysed by 4-carboxymuconolactone decarboxylase: LVO79_00055, LVO79_04225, LVO79_05810, pcaC (LVO79_19950).
D-Allose 6-phosphate <=> D-Allulose 6-phosphate (R09030, EC 5.3.1.6). Catalysed by ribose 5-phosphate isomerase B: rpiB.
3-Hydroxy-3-(4-methylpent-3-en-1-yl)glutaryl-CoA <=> 7-Methyl-3-oxo-6-octenoyl-CoA. 3-Hydroxy-3-(4-methylpent-3-en-1-yl)glutaryl-CoA <=> 7-Methyl-3-oxo-6-octenoyl-CoA + Acetate (R08090, EC 4.1.3.4). Catalysed by hydroxymethylglutaryl-CoA lyase: LVO79_04120.
7-Methyl-3-oxo-6-octenoyl-CoA <=> 5-Methylhex-4-enoyl-CoA + Acetyl-CoA. 7-Methyl-3-oxo-6-octenoyl-CoA + CoA <=> 5-Methylhex-4-enoyl-CoA + Acetyl-CoA (R08091, EC 2.3.1.16). Catalysed by acetyl-CoA acyltransferase: LVO79_16150, LVO79_07145.
(2E)-5-Methylhexa-2,4-dienoyl-CoA <=> 3-Hydroxy-5-methylhex-4-enoyl-CoA. (2E)-5-Methylhexa-2,4-dienoyl-CoA + H2O <=> 3-Hydroxy-5-methylhex-4-enoyl-CoA (R08093, EC 4.2.1.17). Catalysed by 3-hydroxyacyl-CoA dehydrogenase / enoyl-CoA hydratase / 3-hydroxybutyryl-CoA epimerase: LVO79_03660, LVO79_07195, LVO79_19020; 3-hydroxyacyl-CoA dehydrogenase / enoyl-CoA hydratase / 3-hydroxybutyryl-CoA epimerase / enoyl-CoA isomerase: LVO79_07205.
3-Hydroxy-5-methylhex-4-enoyl-CoA <=> 5-Methyl-3-oxo-4-hexenoyl-CoA. 3-Hydroxy-5-methylhex-4-enoyl-CoA + NAD+ <=> 5-Methyl-3-oxo-4-hexenoyl-CoA + NADH + H+ (R08094, EC 1.1.1.35). Catalysed by 3-hydroxyacyl-CoA dehydrogenase / enoyl-CoA hydratase / 3-hydroxybutyryl-CoA epimerase: LVO79_03660, LVO79_07195, LVO79_19020; 3-hydroxyacyl-CoA dehydrogenase / enoyl-CoA hydratase / 3-hydroxybutyryl-CoA epimerase / enoyl-CoA isomerase: LVO79_07205.
5-Methyl-3-oxo-4-hexenoyl-CoA <=> 3-Methylcrotonyl-CoA. 5-Methyl-3-oxo-4-hexenoyl-CoA + CoA <=> 3-Methylcrotonyl-CoA + Acetyl-CoA (R08095, EC 2.3.1.16). Catalysed by acetyl-CoA acyltransferase: LVO79_16150, LVO79_07145.
O-Phospho-L-serine <=> 3-Phosphonooxypyruvate. O-Phospho-L-serine + 2-Oxoglutarate <=> 3-Phosphonooxypyruvate + L-Glutamate (R04173, EC 2.6.1.52). Catalysed by phosphoserine aminotransferase: LVO79_14500.
2,3,4,5-Tetrahydrodipicolinate <=> (2S,4S)-4-Hydroxy-2,3,4,5-tetrahydrodipicolinate. 2,3,4,5-Tetrahydrodipicolinate + NAD+ + H2O <=> (2S,4S)-4-Hydroxy-2,3,4,5-tetrahydrodipicolinate + NADH + H+ (R04198, EC 1.17.1.8). Catalysed by 4-hydroxy-tetrahydrodipicolinate reductase: dapB (LVO79_14360).
2,3,4,5-Tetrahydrodipicolinate <=> (2S,4S)-4-Hydroxy-2,3,4,5-tetrahydrodipicolinate. 2,3,4,5-Tetrahydrodipicolinate + NADP+ + H2O <=> (2S,4S)-4-Hydroxy-2,3,4,5-tetrahydrodipicolinate + NADPH + H+ (R04199, EC 1.17.1.8). Catalysed by 4-hydroxy-tetrahydrodipicolinate reductase: dapB.
2-Pyrone-4,6-dicarboxylate <=> (1E)-4-Oxobut-1-ene-1,2,4-tricarboxylate. 2-Pyrone-4,6-dicarboxylate + H2O <=> (1E)-4-Oxobut-1-ene-1,2,4-tricarboxylate (R04277, EC 3.1.1.57). Catalysed by 2-pyrone-4,6-dicarboxylate lactonase: LVO79_00060.
2,3,4,5-Tetrahydrodipicolinate <=> N-Succinyl-2-L-amino-6-oxoheptanedioate. Succinyl-CoA + 2,3,4,5-Tetrahydrodipicolinate + H2O <=> CoA + N-Succinyl-2-L-amino-6-oxoheptanedioate (R04365, EC 2.3.1.117). Catalysed by 2,3,4,5-tetrahydropyridine-2,6-dicarboxylate N-succinyltransferase: dapD (LVO79_15895).
N-Succinyl-LL-2,6-diaminoheptanedioate <=> N-Succinyl-2-L-amino-6-oxoheptanedioate. N-Succinyl-LL-2,6-diaminoheptanedioate + 2-Oxoglutarate <=> N-Succinyl-2-L-amino-6-oxoheptanedioate + L-Glutamate (R04475, EC 2.6.1.17). Catalysed by acetylornithine/N-succinyldiaminopimelate aminotransferase: LVO79_02690.
(1E,3E)-4-Hydroxybuta-1,3-diene-1,2,4-tricarboxylate <=> (1E)-4-Oxobut-1-ene-1,2,4-tricarboxylate. (1E)-4-Oxobut-1-ene-1,2,4-tricarboxylate <=> (1E,3E)-4-Hydroxybuta-1,3-diene-1,2,4-tricarboxylate (R07839, EC 5.3.2.8). Catalysed by 4-oxalomesaconate tautomerase: LVO79_19415.
3-Sulfocatechol <=> 2-Hydroxymuconate. 3-Sulfocatechol + Oxygen + H2O <=> 2-Hydroxymuconate + Sulfite (R07795, EC 1.13.11.2). Catalysed by catechol 2,3-dioxygenase: LVO79_12860.
Chloroacetaldehyde <=> Chloroacetic acid. Chloroacetaldehyde + NAD+ + H2O <=> Chloroacetic acid + NADH + H+ (R05286, EC 1.2.1.3). Catalysed by aldehyde dehydrogenase (NAD+): LVO79_09275, LVO79_10250, LVO79_19740.
Chloroacetic acid <=> Glycolate. Chloroacetic acid + H2O <=> Glycolate + Hydrochloric acid (R05287, EC 3.8.1.2). Catalysed by 2-haloacid dehalogenase: LVO79_03720.
trans-3-Chloro-2-propene-1-ol <=> trans-3-Chloroallyl aldehyde. trans-3-Chloro-2-propene-1-ol + NAD+ <=> trans-3-Chloroallyl aldehyde + NADH + H+ (R05233, EC 1.1.1.1). Catalysed by S-(hydroxymethyl)glutathione dehydrogenase / alcohol dehydrogenase: LVO79_15725, LVO79_17290.
trans-3-Chloroallyl aldehyde <=> trans-3-Chloroacrylic acid. trans-3-Chloroallyl aldehyde + H2O <=> trans-3-Chloroacrylic acid + 2 H+ (R05237, EC 1.2.1.3). Catalysed by aldehyde dehydrogenase (NAD+): LVO79_09275, LVO79_10250, LVO79_19740.
cis-3-Chloro-2-propene-1-ol <=> cis-3-Chloroallyl aldehyde. cis-3-Chloro-2-propene-1-ol + NAD+ <=> cis-3-Chloroallyl aldehyde + NADH + H+ (R05234, EC 1.1.1.1). Catalysed by S-(hydroxymethyl)glutathione dehydrogenase / alcohol dehydrogenase: LVO79_15725, LVO79_17290.
cis-3-Chloroallyl aldehyde <=> cis-3-Chloroacrylic acid. cis-3-Chloroallyl aldehyde + H2O <=> cis-3-Chloroacrylic acid + 2 H+ (R05238, EC 1.2.1.3). Catalysed by aldehyde dehydrogenase (NAD+): LVO79_09275, LVO79_10250, LVO79_19740.
4-Hydroxyphthalate <=> 3-Hydroxybenzoate. 4-Hydroxyphthalate <=> 3-Hydroxybenzoate + CO2 (R05375, EC 4.1.1.55). Catalysed by 4,5-dihydroxyphthalate decarboxylase: LVO79_19210.
3-Vinylcatechol <=> 2-Hydroxy-6-oxoocta-2,4,7-trienoate. 3-Vinylcatechol + Oxygen <=> 2-Hydroxy-6-oxoocta-2,4,7-trienoate (R05404, EC 1.13.11.2). Catalysed by catechol 2,3-dioxygenase: LVO79_12860.
Benzoylacetyl-CoA <=> Benzoyl-CoA. Benzoylacetyl-CoA + CoA <=> Benzoyl-CoA + Acetyl-CoA (R05506, EC 2.3.1.16). Catalysed by acetyl-CoA acyltransferase: LVO79_16150, LVO79_07145.
3-(3-Hydroxyphenyl)propanoic acid <=> 3-(2,3-Dihydroxyphenyl)propanoate. 3-(3-Hydroxyphenyl)propanoic acid + Oxygen + NADH + H+ <=> 3-(2,3-Dihydroxyphenyl)propanoate + H2O + NAD+ (R06786, EC 1.14.13.127). Catalysed by 3-(3-hydroxy-phenyl)propionate hydroxylase: LVO79_11410.
Phenylpropanoate <=> cis-3-(Carboxy-ethyl)-3,5-cyclo-hexadiene-1,2-diol. Phenylpropanoate + Oxygen + NADH + H+ <=> cis-3-(Carboxy-ethyl)-3,5-cyclo-hexadiene-1,2-diol + NAD+ (R06782, EC 1.14.12.19). Catalysed by 3-phenylpropionate/trans-cinnamate dioxygenase ferredoxin reductase component: LVO79_02540, LVO79_17945.
4-Chlorocatechol <=> 5-Chloro-2-hydroxymuconic semialdehyde. 4-Chlorocatechol + Oxygen <=> 5-Chloro-2-hydroxymuconic semialdehyde (R05406, EC 1.13.11.2). Catalysed by catechol 2,3-dioxygenase: LVO79_12860.
1-Hydroxymethylnaphthalene <=> 1-Naphthaldehyde. 1-Hydroxymethylnaphthalene + NAD+ <=> 1-Naphthaldehyde + NADH + H+ (R06917, EC 1.1.1.1). Catalysed by S-(hydroxymethyl)glutathione dehydrogenase / alcohol dehydrogenase: LVO79_15725, LVO79_17290.
(2-Naphthyl)methanol <=> 2-Naphthaldehyde. (2-Naphthyl)methanol + NAD+ <=> 2-Naphthaldehyde + NADH + H+ (R06927, EC 1.1.1.1). Catalysed by S-(hydroxymethyl)glutathione dehydrogenase / alcohol dehydrogenase: LVO79_15725, LVO79_17290.
Trinitrotoluene <=> 4-Hydroxylamino-2,6-dinitrotoluene. Trinitrotoluene + 2 NADPH + 2 H+ <=> 4-Hydroxylamino-2,6-dinitrotoluene + 2 NADP+ + H2O (R08014, EC 1.-.-.-). Catalysed by N-ethylmaleimide reductase: LVO79_11120.
Trinitrotoluene <=> 4-Hydroxylamino-2,6-dinitrotoluene. Trinitrotoluene + 2 NADH + 2 H+ <=> 4-Hydroxylamino-2,6-dinitrotoluene + 2 NAD+ + H2O (R08017, EC 1.-.-.-). Catalysed by N-ethylmaleimide reductase: LVO79_11120.
Trinitrotoluene <=> 2-Hydroxylamino-4,6-dinitrotoluene. Trinitrotoluene + 2 NADH + 2 H+ <=> 2-Hydroxylamino-4,6-dinitrotoluene + 2 NAD+ + H2O (R08042, EC 1.-.-.-). Catalysed by N-ethylmaleimide reductase: LVO79_11120.
1D-chiro-Inositol <=> 1-Keto-D-chiro-inositol. 1D-chiro-Inositol + NAD+ <=> 1-Keto-D-chiro-inositol + NADH + H+ (R09951, EC 1.1.1.369). Catalysed by myo-inositol 2-dehydrogenase / D-chiro-inositol 1-dehydrogenase: LVO79_11510.
4-Hydroxyisophthalate <=> 3,4-Dihydroxybenzoate. 4-Hydroxyisophthalate + Oxygen + NADH + H+ <=> 3,4-Dihydroxybenzoate + H2O + NAD+ + CO2 (R11197, EC 1.14.13.-). Catalysed by 4-hydroxyisophthalate hydroxylase: LVO79_15555.
4-Hydroxyisophthalate <=> 3,4-Dihydroxybenzoate. 4-Hydroxyisophthalate + Oxygen + NADPH + H+ <=> 3,4-Dihydroxybenzoate + H2O + NADP+ + CO2 (R11198, EC 1.14.13.-). Catalysed by 4-hydroxyisophthalate hydroxylase: LVO79_15555.
Oxamate <=> Ammonia + Oxalate. Oxamate + H2O <=> Oxalate + Ammonia (R11617, EC 3.5.1.126). Catalysed by oxamate amidohydrolase: LVO79_09695.
3,24-Dioxocholest-4-en-26-oyl-CoA <=> 3-Oxochol-4-en-24-oyl-CoA. 3,24-Dioxocholest-4-en-26-oyl-CoA + CoA <=> 3-Oxochol-4-en-24-oyl-CoA + Propanoyl-CoA (R13467, EC 2.3.1.16). Catalysed by acetyl-CoA acyltransferase: LVO79_16150, LVO79_07145.
3,22-Dioxochol-4-en-24-oyl-CoA <=> 3-Oxopregnene-20-carboxyl-CoA. 3,22-Dioxochol-4-en-24-oyl-CoA + CoA <=> 3-Oxopregnene-20-carboxyl-CoA + Acetyl-CoA (R13471, EC 2.3.1.16). Catalysed by acetyl-CoA acyltransferase: LVO79_16150, LVO79_07145.
3-[(3aS,4S,5R,7aS)-5-Hydroxy-7a-methyl-1-oxooctahydro-1H-inden-4-yl]-3-oxopropanoyl-CoA <=> (3aS,4S,5R,7aS)-5-Hydroxy-7a-methyl-1-oxooctahydro-1H-indene-4-carboxyl-CoA + Acetyl-CoA. 3-[(3aS,4S,5R,7aS)-5-Hydroxy-7a-methyl-1-oxooctahydro-1H-inden-4-yl]-3-oxopropanoyl-CoA + CoA <=> (3aS,4S,5R,7aS)-5-Hydroxy-7a-methyl-1-oxooctahydro-1H-indene-4-carboxyl-CoA + Acetyl-CoA (R13479, EC 2.3.1.16). Catalysed by acetyl-CoA acyltransferase: LVO79_16150, LVO79_07145.
9-Carboxy-6-methyl-3,7-dioxononanoyl-CoA <=> 7-Carboxy-4-methyl-5-oxoheptanoyl-CoA. 9-Carboxy-6-methyl-3,7-dioxononanoyl-CoA + CoA <=> 7-Carboxy-4-methyl-5-oxoheptanoyl-CoA + Acetyl-CoA (R13483, EC 2.3.1.16). Catalysed by acetyl-CoA acyltransferase: LVO79_16150, LVO79_07145.

Other genes on the map:
LVO79_02545: 2Fe-2S iron-sulfur cluster-binding protein [K04755]
LVO79_11815: 2Fe-2S iron-sulfur cluster-binding protein [K04755]
LVO79_16905: 3-keto-5-aminohexanoate cleavage protein [K27848; EC 2.3.1.318]

Modules complete in this genome:
Ectoine biosynthesis, aspartate => ectoine (M00033)
Pentose phosphate pathway, non-oxidative phase, fructose-6P => ribose-5P (M00007)
Entner-Doudoroff pathway, glucose-6P => glyceraldehyde-3P + pyruvate (M00008)
Ethylmalonyl pathway (M00373)
Assimilatory nitrate reduction, nitrate => ammonia (M00531)
Sulfur oxidation, SOX system, thiosulfate => sulfate (M00595)
Phthalate degradation, phthalate => protocatechuate (M00623)
CAM (Crassulacean acid metabolism), light (M00169)
